# De Novo Triacylglycerol Biosynthesis TG(a-25:0/a-15:0/i-22:0) (SMP0110827, PW111870)

Organism: Bos taurus
Category: Metabolic

## Description
A triglyceride (TG, triacylglycerol, TAG, or triacylglyceride) is an ester derived from glycerol and three fatty acids. Triglycerides are the main constituents of body fat in humans and other animals, as well as vegetable fat. They are also present in the blood to enable the bidirectional transference of adipose fat and blood glucose from the liver, and are a major component of human skin oils (Wikipedia). De novo biosynthesis of triglycerides is also known as the phosphatidic acid pathway, and it is mainly associated with the liver and adipose tissue. All membrane-localized enzymes are coloured dark green in the image. First, dihydroxyacetone phosphate (or glycerone phosphate) from glycolysis is used by the cytosolic enzyme glycerol-3-phosphate dehydrogenase [NAD(+)] to synthesize sn-glycerol 3-phosphate. Second, the mitochondrial outer membrane enzyme glycerol-3-phosphate acyltransferase esterifies an acyl-group to the sn-1 position of sn-glycerol 3-phosphate to form 1-acyl-sn-glycerol 3-phosphate (lysophosphatidic acid or LPA). The next three steps are localized to the endoplasmic reticulum membrane. The enzyme 1-acyl-sn-glycerol-3-phosphate acyltransferase converts LPA into phosphatidic acid (1,2-diacyl-sn-glycerol 3-phosphate) by esterifying an acyl-group to the sn-2 position of the glycerol backbone. Next, magnesium-dependent phosphatidate phosphatase catalyzes the conversion of phosphatidic acid into diacylglycerol. Last, the enzyme diacylglycerol O-acyltransferase synthesizes triacylglycerol from diacylglycerol and a fatty acyl-CoA.

## Proteins
Glycerol-3-phosphate dehydrogenase [NAD(+)], cytoplasmic (GPD1, Q5EA88); Dihydroxyacetone phosphate acyltransferase (GNPAT, A4IF87); Lipin 1 (LPIN1, E1BPE8); Diacylglycerol O-acyltransferase 1 (DGAT1, Q8MK44); 1-acyl-sn-glycerol-3-phosphate acyltransferase alpha (AGPAT1, Q95JH2)

## Metabolites
Anteisopentacosanoyl-CoA; Anteisopentadecanoyl-CoA; Coenzyme A; DG(a-25:0/a-15:0/0:0); Dihydroxyacetone phosphate; Glycerol 3-phosphate; Hydrogen Ion; Isodocosanoyl-CoA; LPA(a-25:0/0:0); NAD; NADH; PA(a-25:0/a-15:0); Phosphate; TG(a-25:0/a-15:0/i-22:0); Water

## Reactions
1. NADH + Dihydroxyacetone phosphate + Hydrogen Ion => NAD + Glycerol 3-phosphate; catalyst: Glycerol-3-phosphate dehydrogenase [NAD(+)], cytoplasmic (GPD1)
2. Anteisopentacosanoyl-CoA + Glycerol 3-phosphate => Coenzyme A + LPA(a-25:0/0:0); catalyst: Dihydroxyacetone phosphate acyltransferase (GNPAT)
3. Transport: LPA(a-25:0/0:0) [Mitochondrial Outer Membrane] => LPA(a-25:0/0:0) [Endoplasmic Reticulum Membrane]
4. LPA(a-25:0/0:0) + Anteisopentadecanoyl-CoA => Coenzyme A + PA(a-25:0/a-15:0); catalyst: 1-acyl-sn-glycerol-3-phosphate acyltransferase alpha (AGPAT1)
5. Water + PA(a-25:0/a-15:0) => DG(a-25:0/a-15:0/0:0) + Phosphate; catalyst: Lipin 1 (LPIN1)
6. Isodocosanoyl-CoA + DG(a-25:0/a-15:0/0:0) => Coenzyme A + TG(a-25:0/a-15:0/i-22:0); catalyst: Diacylglycerol O-acyltransferase 1 (DGAT1)

## Linked pathways
Glycolysis via Dihydroxyacetone phosphate